filtered-Reactions.tbl (DriesClose/Validation-PaRMMoSaHN): 4-chlorocatechol degradation
Organism: an organism or community that the file does not name
3 reactions and 1 gene.

- H+ + NADH + Maleylacetate -> NAD + 3-Oxoadipate in the cytosol. 3-oxoadipate:NAD+ oxidoreductase (EC 1.3.1.32), encoded by BCPNCO_18690.
- H+ + NADPH + Maleylacetate -> NADP + 3-Oxoadipate in the cytosol. 3-oxoadipate:NADP+ oxidoreductase (EC 1.3.1.32), encoded by BCPNCO_18690.
- H+ + NADH + 5-Methylmaleylacetate -> NAD + 2-Methyl-3-oxoadipate in the cytosol. maleylacetate reductase (EC 1.3.1.32), encoded by BCPNCO_18690.